A KEGG organism pathway
Organism: Xanthomonas oryzae pv. oryzae PXO86 (Prokaryotes > Bacteria > other Gammaproteobacteria > Xanthomonas)
Derived from the reference map by orthology, which does not show that the pathway is active here.

Reaction sequence 1 (genes listed for only part of it):
1. GTP => Formamidopyrimidine nucleoside triphosphate. GTP + H2O <=> Formamidopyrimidine nucleoside triphosphate (R00428, EC 3.5.4.16). Catalysed by GTP cyclohydrolase IA: AZ54_24255; GTP cyclohydrolase IB: AZ54_13045.
2. Formamidopyrimidine nucleoside triphosphate => 2,5-Diaminopyrimidine nucleoside triphosphate. Formamidopyrimidine nucleoside triphosphate + H2O <=> 2,5-Diaminopyrimidine nucleoside triphosphate + Formate (R05046, EC 3.5.4.16). Catalysed by GTP cyclohydrolase IA: AZ54_24255; GTP cyclohydrolase IB: AZ54_13045.
3. 2,5-Diaminopyrimidine nucleoside triphosphate <=> 2,5-Diamino-6-(5'-triphosphoryl-3',4'-trihydroxy-2'-oxopentyl)-amino-4-oxopyrimidine (R05048, EC 3.5.4.16). Catalysed by GTP cyclohydrolase IA: AZ54_24255; GTP cyclohydrolase IB: AZ54_13045.
4. 2,5-Diamino-6-(5'-triphosphoryl-3',4'-trihydroxy-2'-oxopentyl)-amino-4-oxopyrimidine => 7,8-Dihydroneopterin 3'-triphosphate. 7,8-Dihydroneopterin 3'-triphosphate + H2O <=> 2,5-Diamino-6-(5'-triphosphoryl-3',4'-trihydroxy-2'-oxopentyl)-amino-4-oxopyrimidine (R04639, EC 3.5.4.16). Catalysed by GTP cyclohydrolase IA: AZ54_24255; GTP cyclohydrolase IB: AZ54_13045.
5. 7,8-Dihydroneopterin 3'-triphosphate => Dihydroneopterin phosphate. Reaction R04638. No gene is listed for this step.
6. Dihydroneopterin phosphate => 7,8-Dihydroneopterin. Reaction R04621. No gene is listed for this step.
Alternative to steps 5-6: 7,8-Dihydroneopterin 3'-triphosphate => 7,8-Dihydroneopterin. 7,8-Dihydroneopterin 3'-triphosphate + 3 H2O <=> 7,8-Dihydroneopterin + 3 Orthophosphate (R04620, EC 3.1.3.1). Catalysed by alkaline phosphatase: AZ54_07345; alkaline phosphatase D: AZ54_24015, AZ54_24020.
7. 7,8-Dihydroneopterin => 6-(Hydroxymethyl)-7,8-dihydropterin. 7,8-Dihydroneopterin <=> Glycolaldehyde + 6-(Hydroxymethyl)-7,8-dihydropterin (R03504, EC 4.1.2.25). Catalysed by 7,8-dihydroneopterin aldolase/epimerase/oxygenase: folB (AZ54_03165).
8. 6-(Hydroxymethyl)-7,8-dihydropterin => 6-Hydroxymethyl-7,8-dihydropterin diphosphate. ATP + 6-(Hydroxymethyl)-7,8-dihydropterin <=> AMP + 6-Hydroxymethyl-7,8-dihydropterin diphosphate (R03503, EC 2.7.6.3). Catalysed by 2-amino-4-hydroxy-6-hydroxymethyldihydropteridine diphosphokinase: AZ54_13025, AZ54_04220.
9. From the product of step 7: 6-(Hydroxymethyl)-7,8-dihydropterin => Dihydropteroate. 6-(Hydroxymethyl)-7,8-dihydropterin + 4-Aminobenzoate <=> Dihydropteroate + H2O (R03066, EC 2.5.1.15). Catalysed by dihydropteroate synthase: AZ54_09250.
10. From the product of step 8: 6-Hydroxymethyl-7,8-dihydropterin diphosphate => Dihydropteroate. 6-Hydroxymethyl-7,8-dihydropterin diphosphate + 4-Aminobenzoate <=> Diphosphate + Dihydropteroate (R03067, EC 2.5.1.15). Catalysed by dihydropteroate synthase: AZ54_09250.
11. Dihydropteroate => Dihydrofolate. ATP + Dihydropteroate + L-Glutamate <=> ADP + Orthophosphate + Dihydrofolate (R02237, EC 6.3.2.12, 6.3.2.17). Catalysed by dihydrofolate synthase / folylpolyglutamate synthase: AZ54_19605.
12. Dihydrofolate <=> Tetrahydrofolate. Tetrahydrofolate + NAD+ <=> Dihydrofolate + NADH + H+ (R00936, EC 1.5.1.3). Catalysed by dihydrofolate reductase: AZ54_05145. Alternatively: Tetrahydrofolate + NADP+ <=> Dihydrofolate + NADPH + H+ (R00939, EC 1.5.1.3). Catalysed by dihydrofolate reductase: AZ54_05145.

Reaction sequence 2:
1. GTP => Formamidopyrimidine nucleoside triphosphate. Reaction R00428 (AZ54_24255, AZ54_13045), as in step 1 of reaction sequence 1.
2. Formamidopyrimidine nucleoside triphosphate => 2,5-Diaminopyrimidine nucleoside triphosphate. Reaction R05046 (AZ54_24255, AZ54_13045), as in step 2 of reaction sequence 1.
3. 2,5-Diaminopyrimidine nucleoside triphosphate => 2,5-Diamino-6-(5'-triphosphoryl-3',4'-trihydroxy-2'-oxopentyl)-amino-4-oxopyrimidine. Reaction R05048 (AZ54_24255, AZ54_13045), as in step 3 of reaction sequence 1.
4. 2,5-Diamino-6-(5'-triphosphoryl-3',4'-trihydroxy-2'-oxopentyl)-amino-4-oxopyrimidine => 7,8-Dihydroneopterin 3'-triphosphate. Reaction R04639 (AZ54_24255, AZ54_13045), as in step 4 of reaction sequence 1.
5. 7,8-Dihydroneopterin 3'-triphosphate => 6-Carboxy-5,6,7,8-tetrahydropterin. 7,8-Dihydroneopterin 3'-triphosphate + H2O <=> 6-Carboxy-5,6,7,8-tetrahydropterin + Acetaldehyde + Triphosphate (R09959, EC 4.1.2.50). Catalysed by 6-pyruvoyltetrahydropterin/6-carboxytetrahydropterin synthase: AZ54_20960.
6. 6-Carboxy-5,6,7,8-tetrahydropterin => 7-Carboxy-7-carbaguanine. 6-Carboxy-5,6,7,8-tetrahydropterin <=> 7-Carboxy-7-carbaguanine + Ammonia (R10002, EC 4.3.99.3). Catalysed by 7-carboxy-7-deazaguanine synthase: AZ54_15935.
7. 7-Carboxy-7-carbaguanine => 7-Cyano-7-carbaguanine. 2 ATP + Ammonia + 7-Carboxy-7-carbaguanine <=> 2 AMP + 2 Diphosphate + 7-Cyano-7-carbaguanine (R09978, EC 6.3.4.20). Catalysed by 7-cyano-7-deazaguanine synthase: AZ54_15910.
8. 7-Cyano-7-carbaguanine => 7-Aminomethyl-7-carbaguanine. 7-Aminomethyl-7-carbaguanine + 2 NADP+ <=> 7-Cyano-7-carbaguanine + 2 NADPH + 2 H+ (R07605, EC 1.7.1.13). Catalysed by 7-cyano-7-deazaguanine reductase: queF (AZ54_03020).

Reaction sequence 3:
1. GTP => (8S)-3',8-Cyclo-7,8-dihydroguanosine 5'-triphosphate. GTP + S-Adenosyl-L-methionine + Reduced acceptor <=> (8S)-3',8-Cyclo-7,8-dihydroguanosine 5'-triphosphate + 5'-Deoxyadenosine + L-Methionine + Acceptor (R09394, EC 4.1.99.22). Catalysed by GTP 3',8-cyclase: AZ54_19240.
2. (8S)-3',8-Cyclo-7,8-dihydroguanosine 5'-triphosphate => Precursor Z. (8S)-3',8-Cyclo-7,8-dihydroguanosine 5'-triphosphate + H2O <=> Precursor Z + Diphosphate (R11372, EC 4.6.1.17). Catalysed by cyclic pyranopterin monophosphate synthase: AZ54_19230.
3. Precursor Z => Molybdopterin. Precursor Z + 2 Thiocarboxy-[sulfur-carrier protein] <=> Molybdopterin + 2 Sulfur-carrier protein (R09395, EC 2.8.1.12). Catalysed by molybdopterin synthase catalytic subunit: AZ54_19220.
4. Molybdopterin => Adenylated molybdopterin. ATP + Molybdopterin <=> Diphosphate + Adenylated molybdopterin (R09726, EC 2.7.7.75). Catalysed by molybdopterin adenylyltransferase: AZ54_05640.
5. Adenylated molybdopterin => Molybdoenzyme molybdenum cofactor. Adenylated molybdopterin + Molybdate <=> Molybdoenzyme molybdenum cofactor + AMP + H2O (R09735, EC 2.10.1.1). Catalysed by molybdopterin molybdotransferase: AZ54_08425, AZ54_11505.

Further reactions:
GTP => 2,5-Diamino-6-(5-phospho-D-ribosylamino)pyrimidin-4(3H)-one. GTP + 4 H2O <=> Formate + 2,5-Diamino-6-(5-phospho-D-ribosylamino)pyrimidin-4(3H)-one + 2 Orthophosphate (R00425, EC 3.5.4.25). Catalysed by GTP cyclohydrolase II: AZ54_22015; 3,4-dihydroxy 2-butanone 4-phosphate synthase / GTP cyclohydrolase II: AZ54_04625.
7,8-Dihydroneopterin 3'-triphosphate => 6-Pyruvoyltetrahydropterin. 7,8-Dihydroneopterin 3'-triphosphate <=> 6-Pyruvoyltetrahydropterin + Triphosphate (R04286, EC 4.2.3.12). Catalysed by 6-pyruvoyltetrahydropterin/6-carboxytetrahydropterin synthase: AZ54_20960.
7,8-Dihydroneopterin => 7,8-Dihydroxanthopterin. 7,8-Dihydroneopterin + Oxygen <=> 7,8-Dihydroxanthopterin + Formate + Glycolaldehyde (R11037, EC 1.13.11.81). Catalysed by 7,8-dihydroneopterin aldolase/epimerase/oxygenase: folB.
7,8-Dihydroneopterin <=> 7,8-Dihydromonapterin (R11073, EC 5.1.99.8). Catalysed by 7,8-dihydroneopterin aldolase/epimerase/oxygenase: folB.
Dihydrofolate <=> Folate. Dihydrofolate + NAD+ <=> Folate + NADH + H+ (R02235, EC 1.5.1.3). Catalysed by dihydrofolate reductase: AZ54_05145.
Folate => Tetrahydrofolate. Tetrahydrofolate + 2 NAD+ <=> Folate + 2 NADH + 2 H+ (R00937, EC 1.5.1.3). Catalysed by dihydrofolate reductase: AZ54_05145.
Tetrahydrofolate <=> THF-L-glutamate. ATP + Tetrahydrofolate + L-Glutamate <=> ADP + Orthophosphate + THF-L-glutamate (R00942, EC 6.3.2.17). Catalysed by dihydrofolate synthase / folylpolyglutamate synthase: AZ54_19605.
Folate => Tetrahydrofolate. Tetrahydrofolate + 2 NADP+ <=> Folate + 2 NADPH + 2 H+ (R00940, EC 1.5.1.3). Catalysed by dihydrofolate reductase: AZ54_05145.
Dihydrofolate <=> Folate. Dihydrofolate + NADP+ <=> Folate + NADPH + H+ (R02236, EC 1.5.1.3). Catalysed by dihydrofolate reductase: AZ54_05145.
Tetrahydrobiopterin => 4a-Hydroxytetrahydrobiopterin. L-Phenylalanine + Tetrahydrobiopterin + Oxygen <=> L-Tyrosine + 4a-Hydroxytetrahydrobiopterin (R07211, EC 1.14.16.1). Catalysed by phenylalanine-4-hydroxylase: AZ54_23810.
4a-Hydroxytetrahydrobiopterin => Dihydrobiopterin. 4a-Hydroxytetrahydrobiopterin <=> Dihydrobiopterin + H2O (R04734, EC 4.2.1.96). Catalysed by 4a-hydroxytetrahydrobiopterin dehydratase: AZ54_08605.
7,8-Dihydrobiopterin => Tetrahydrobiopterin. Tetrahydrobiopterin + NADP+ <=> 7,8-Dihydrobiopterin + NADPH + H+ (R11765, EC 1.5.1.3, 1.5.1.33). Catalysed by dihydrofolate reductase: AZ54_05145; pteridine reductase: AZ54_04225.
Molybdoenzyme molybdenum cofactor => Guanylyl molybdenum cofactor. Molybdoenzyme molybdenum cofactor + GTP <=> Guanylyl molybdenum cofactor + Diphosphate (R11581, EC 2.7.7.77). Catalysed by molybdenum cofactor guanylyltransferase: AZ54_08430.
Biopterin => Tetrahydrobiopterin. Tetrahydrobiopterin + 2 NADP+ <=> Biopterin + 2 NADPH + 2 H+ (R01812, EC 1.5.1.33). Catalysed by pteridine reductase: AZ54_04225.
Biopterin => 7,8-Dihydrobiopterin. 7,8-Dihydrobiopterin + NADP+ <=> Biopterin + NADPH + H+ (R12644, EC 1.5.1.33). Catalysed by pteridine reductase: AZ54_04225.
Chorismate => 4-Amino-4-deoxychorismate. Chorismate + 2 L-Glutamine + H2O <=> 4-Amino-4-deoxychorismate + 2 L-Glutamate + Ammonia (R12939, EC 2.6.1.123). Catalysed by 4-amino-4-deoxychorismate synthase (2-amino-4-deoxychorismate-forming) component I: AZ54_20395.
THF-polyglutamate <=> THF-polyglutamate. ATP + THF-polyglutamate(n) + L-Glutamate <=> ADP + Orthophosphate + THF-polyglutamate(n+1) (R04241, EC 6.3.2.17). Catalysed by dihydrofolate synthase / folylpolyglutamate synthase: AZ54_19605.

This pathway is Folate biosynthesis - Xanthomonas oryzae pv. oryzae PXO86.
KEGG pathway xoy00790
Class: Metabolism > Metabolism of cofactors and vitamins

Modules complete in this genome:
Tetrahydrofolate biosynthesis, GTP => THF (M00126)
Molybdenum cofactor biosynthesis, GTP => molybdenum cofactor (M00880)
PreQ1 biosynthesis, GTP => 7-Aminomethyl-7-deazaguanine (M00988)
